A KEGG organism pathway
Organism: Thermus oshimai (Prokaryotes > Bacteria > Deinococcota > Thermus) (part 2 of 6)
Projected from a reference pathway through KEGG orthologs, so not all of it need apply to this organism.

[Reaction sequence 12]
2) Anthranilate <=> N-(5-Phospho-D-ribosyl)anthranilate. N-(5-Phospho-D-ribosyl)anthranilate + Diphosphate <=> Anthranilate + 5-Phospho-alpha-D-ribose 1-diphosphate (R01073, EC 2.4.2.18). Catalysed by anthranilate phosphoribosyltransferase: Theos_1991.
3) N-(5-Phospho-D-ribosyl)anthranilate <=> 1-(2-Carboxyphenylamino)-1-deoxy-D-ribulose 5-phosphate (R03509, EC 5.3.1.24). Catalysed by phosphoribosylanthranilate isomerase: Theos_0366.
4) 1-(2-Carboxyphenylamino)-1-deoxy-D-ribulose 5-phosphate <=> Indoleglycerol phosphate. 1-(2-Carboxyphenylamino)-1-deoxy-D-ribulose 5-phosphate <=> Indoleglycerol phosphate + CO2 + H2O (R03508, EC 4.1.1.48). Catalysed by indole-3-glycerol phosphate synthase: Theos_1181.
5) Indoleglycerol phosphate <=> L-Tryptophan. L-Serine + Indoleglycerol phosphate <=> L-Tryptophan + D-Glyceraldehyde 3-phosphate + H2O (R02722, EC 4.2.1.20). Catalysed by tryptophan synthase alpha chain: Theos_0618; tryptophan synthase beta chain: Theos_0617.

[Reaction sequence 13]
1) Acetyl-CoA + Oxaloacetate <=> Citrate. Reaction R00351 (Theos_0502), as in step 1 of reaction sequence 2.
2) Citrate <=> cis-Aconitate. Reaction R01325 (Theos_1424), as in step 2 of reaction sequence 2.
3) cis-Aconitate <=> Isocitrate. Reaction R01900 (Theos_1424), as in step 2 of reaction sequence 2.
4) Isocitrate <=> Glyoxylate. Isocitrate <=> Succinate + Glyoxylate (R00479, EC 4.1.3.1). Catalysed by isocitrate/methylisocitrate lyase: Theos_0115.
5) Acetyl-CoA + Glyoxylate <=> (S)-Malate. (S)-Malate + CoA <=> Acetyl-CoA + H2O + Glyoxylate (R00472, EC 2.3.3.9). Catalysed by malate synthase: Theos_1801.
6) (S)-Malate <=> Oxaloacetate. Reaction R00342 (Theos_0764), as in step 10 of reaction sequence 2.

[Reaction sequence 14 (genes listed for only part of it)]
1) Geranylgeranyl diphosphate <=> Prephytoene diphosphate. 2 Geranylgeranyl diphosphate <=> Diphosphate + Prephytoene diphosphate (R02065, EC 2.5.1.32). Catalysed by 15-cis-phytoene synthase: Theos_1145.
2) Prephytoene diphosphate <=> 15-cis-Phytoene. Prephytoene diphosphate <=> Diphosphate + 15-cis-Phytoene (R04218, EC 2.5.1.32). Catalysed by 15-cis-phytoene synthase: Theos_1145.
3) 15-cis-Phytoene <=> 15,9'-dicis-Phytofluene. Reaction R09653. No gene is listed for this step.
4) 15,9'-dicis-Phytofluene <=> 9,15,9'-tricis-zeta-Carotene. Reaction R09654. No gene is listed for this step.
5) 9,15,9'-tricis-zeta-Carotene <=> 9,9'-dicis-zeta-Carotene. Reaction R09655. No gene is listed for this step.
6) 9,9'-dicis-zeta-Carotene <=> 7,9,9'-tricis-Neurosporene. Reaction R09656. No gene is listed for this step.
7) 7,9,9'-tricis-Neurosporene <=> 7,9,7',9'-tetracis-Lycopene. Reaction R09658. No gene is listed for this step.
8) 7,9,7',9'-tetracis-Lycopene <=> Lycopene. Reaction R07512. No gene is listed for this step.
9) From the product of step 2: 15-cis-Phytoene <=> all-trans-Phytofluene. 15-cis-Phytoene + Acceptor <=> all-trans-Phytofluene + Reduced acceptor (R09692, EC 1.3.99.28, 1.3.99.29, 1.3.99.31). Catalysed by phytoene desaturase: Theos_0053.
10) all-trans-Phytofluene <=> all-trans-zeta-Carotene. all-trans-Phytofluene + Acceptor <=> all-trans-zeta-Carotene + Reduced acceptor (R04787, EC 1.3.99.28, 1.3.99.29, 1.3.99.31). Catalysed by phytoene desaturase: Theos_0053.
11) all-trans-zeta-Carotene <=> all-trans-Neurosporene. all-trans-zeta-Carotene + Reduced acceptor + Oxygen <=> all-trans-Neurosporene + 2 H2O + Acceptor (R04798, EC 1.3.99.26, 1.3.99.28, 1.3.99.31). Catalysed by phytoene desaturase: Theos_0053.
12) all-trans-Neurosporene <=> Lycopene. all-trans-Neurosporene + Reduced acceptor + Oxygen <=> Lycopene + Acceptor + 2 H2O (R04800, EC 1.3.99.26, 1.3.99.31). Catalysed by phytoene desaturase: Theos_0053.

[Reaction sequence 15]
1) Chorismate <=> 3-[(1-Carboxyvinyl)oxy]benzoate. Chorismate <=> 3-[(1-Carboxyvinyl)oxy]benzoate + H2O (R10666, EC 4.2.1.151). Catalysed by chorismate dehydratase: Theos_0579.
2) 3-[(1-Carboxyvinyl)oxy]benzoate <=> 6-Amino-6-deoxyfutalosine. S-Adenosyl-L-methionine + 3-[(1-Carboxyvinyl)oxy]benzoate + H2O <=> 6-Amino-6-deoxyfutalosine + L-Methionine + HCO3- (R10667, EC 2.5.1.120). Catalysed by aminodeoxyfutalosine synthase: Theos_0580.
3) 6-Amino-6-deoxyfutalosine <=> Futalosine. 6-Amino-6-deoxyfutalosine + H2O <=> Futalosine + Ammonia (R10695, EC 3.5.4.40). Catalysed by aminodeoxyfutalosine deaminase: Theos_1558.
4) Futalosine <=> Dehypoxanthine futalosine. Futalosine + H2O <=> Dehypoxanthine futalosine + Hypoxanthine (R08587, EC 3.2.2.26). Catalysed by futalosine hydrolase: Theos_0782.
5) Dehypoxanthine futalosine <=> Cyclic dehypoxanthine futalosine. Dehypoxanthine futalosine + S-Adenosyl-L-methionine <=> Cyclic dehypoxanthine futalosine + 5'-Deoxyadenosine + L-Methionine (R08588, EC 1.21.98.1). Catalysed by cyclic dehypoxanthinyl futalosine synthase: Theos_0619.
6) Cyclic dehypoxanthine futalosine <=> 1,4-Dihydroxy-6-naphthoate. Cyclic dehypoxanthine futalosine <=> 1,4-Dihydroxy-6-naphthoate + Glycerone (R08589, EC 4.1.99.29). Catalysed by 5,8-dihydroxy-2-naphthoate synthase: Theos_0633.

[Reaction sequence 16]
1) L-2-Aminoadipate <=> LysW-gamma-L-alpha-aminoadipate. L-2-Aminoadipate + alpha-Aminoadipate carrier protein LysW + ATP <=> LysW-gamma-L-alpha-aminoadipate + ADP + Orthophosphate (R09775, EC 6.3.2.43). Catalysed by [lysine-biosynthesis-protein LysW]---L-2-aminoadipate ligase: Theos_1933.
2) LysW-gamma-L-alpha-aminoadipate <=> LysW-gamma-L-alpha-aminoadipyl 6-phosphate. LysW-gamma-L-alpha-aminoadipate + ATP <=> LysW-gamma-L-alpha-aminoadipyl 6-phosphate + ADP (R09776, EC 2.7.2.17). Catalysed by [amino group carrier protein]-L-2-aminoadipate/L-glutamate 6-kinase: Theos_1931.
3) LysW-gamma-L-alpha-aminoadipyl 6-phosphate <=> LysW-gamma-L-alpha-aminoadipate 6-semialdehyde. LysW-gamma-L-alpha-aminoadipyl 6-phosphate + NADPH + H+ <=> LysW-gamma-L-alpha-aminoadipate 6-semialdehyde + NADP+ + Orthophosphate (R09777, EC 1.2.1.103). Catalysed by [amino group carrier protein]-6-phospho-L-2-aminoadipate/5-phospho-L-glutamate reductase: Theos_1932.
4) LysW-gamma-L-alpha-aminoadipate 6-semialdehyde <=> LysW-gamma-L-lysine. LysW-gamma-L-alpha-aminoadipate 6-semialdehyde + L-Glutamate <=> LysW-gamma-L-lysine + 2-Oxoglutarate (R09778, EC 2.6.1.118). Catalysed by [amino-group carrier protein]-gamma-(L-lysyl/L-ornithyl)-L-glutamate aminotransferase: Theos_2048.
5) LysW-gamma-L-lysine <=> L-Lysine. LysW-gamma-L-lysine + H2O <=> L-Lysine + alpha-Aminoadipate carrier protein LysW (R09779, EC 3.5.1.130). Catalysed by [amino group carrier protein]-lysine/ornithine hydrolase: Theos_2051.

[Reaction sequence 17]
1) IMP <=> Xanthosine 5'-phosphate. IMP + NAD+ + H2O <=> Xanthosine 5'-phosphate + NADH + H+ (R01130, EC 1.1.1.205). Catalysed by IMP dehydrogenase: Theos_1632.
2) Xanthosine 5'-phosphate <=> GMP. ATP + Xanthosine 5'-phosphate + Ammonia <=> AMP + Diphosphate + GMP (R01230, EC 6.3.5.2). Catalysed by GMP synthase (glutamine-hydrolysing): Theos_0652. Alternatively: ATP + Xanthosine 5'-phosphate + L-Glutamine + H2O <=> AMP + Diphosphate + GMP + L-Glutamate (R01231, EC 6.3.5.2). Catalysed by GMP synthase (glutamine-hydrolysing): Theos_0652.
3) GMP <=> GDP. ATP + GMP <=> ADP + GDP (R00332, EC 2.7.4.8). Catalysed by guanylate kinase: Theos_0639.
4) GDP <=> GTP. ATP + GDP <=> ADP + GTP (R00330, EC 2.7.4.6). Catalysed by nucleoside-diphosphate kinase: Theos_2156.

[Reaction sequence 18]
1) UMP <=> UDP. ATP + UMP <=> ADP + UDP (R00158, EC 2.7.4.22). Catalysed by uridylate kinase: Theos_1330.
2) UDP <=> UTP. ATP + UDP <=> ADP + UTP (R00156, EC 2.7.4.6). Catalysed by nucleoside-diphosphate kinase: Theos_2156.
3) UTP <=> CTP. ATP + UTP + Ammonia <=> ADP + Orthophosphate + CTP (R00571, EC 6.3.4.2). Catalysed by CTP synthase: Theos_1671. Alternatively: ATP + UTP + L-Glutamine + H2O <=> ADP + Orthophosphate + CTP + L-Glutamate (R00573, EC 6.3.4.2). Catalysed by CTP synthase: Theos_1671.
4) CTP <=> CDP. ATP + CDP <=> ADP + CTP (R00570, EC 2.7.4.6). Catalysed by nucleoside-diphosphate kinase: Theos_2156.

[Reaction sequence 19]
1) 2-Oxoglutarate + Acetyl-CoA <=> (R)-2-Hydroxybutane-1,2,4-tricarboxylate. Acetyl-CoA + H2O + 2-Oxoglutarate <=> (R)-2-Hydroxybutane-1,2,4-tricarboxylate + CoA (R00271, EC 2.3.3.14). Catalysed by homocitrate synthase: Theos_1940.
2) (R)-2-Hydroxybutane-1,2,4-tricarboxylate <=> (Z)-But-1-ene-1,2,4-tricarboxylate. (R)-2-Hydroxybutane-1,2,4-tricarboxylate <=> (Z)-But-1-ene-1,2,4-tricarboxylate + H2O (R03444, EC 4.2.1.114). Catalysed by methanogen homoaconitase large subunit: Theos_1937; methanogen homoaconitase small subunit: Theos_1936.
3) (Z)-But-1-ene-1,2,4-tricarboxylate <=> Homoisocitrate. Homoisocitrate <=> (Z)-But-1-ene-1,2,4-tricarboxylate + H2O (R04371, EC 4.2.1.114). Catalysed by methanogen homoaconitase large subunit: Theos_1937; methanogen homoaconitase small subunit: Theos_1936.
- Alternative to steps 2-3: (R)-2-Hydroxybutane-1,2,4-tricarboxylate <=> Homoisocitrate (R09720, EC 4.2.1.114). Catalysed by methanogen homoaconitase large subunit: Theos_1937; methanogen homoaconitase small subunit: Theos_1936.
4) Homoisocitrate <=> 2-Oxoadipate. Homoisocitrate + NAD+ <=> 2-Oxoadipate + CO2 + NADH + H+ (R01934, EC 1.1.1.87). Catalysed by homoisocitrate dehydrogenase: Theos_0440.

[Reaction sequence 20]
1) L-Aspartate <=> Iminoaspartate. L-Aspartate + Oxygen <=> Iminoaspartate + Hydrogen peroxide (R00481, EC 1.4.3.16). Catalysed by L-aspartate oxidase: Theos_1012.
2) Iminoaspartate <=> Quinolinate. Quinolinate + 2 H2O + Orthophosphate <=> Iminoaspartate + Glycerone phosphate (R04292, EC 2.5.1.72). Catalysed by quinolinate synthase: Theos_1011.
3) Quinolinate <=> Nicotinate D-ribonucleotide. Nicotinate D-ribonucleotide + Diphosphate + CO2 <=> Quinolinate + 5-Phospho-alpha-D-ribose 1-diphosphate (R03348, EC 2.4.2.19). Catalysed by nicotinate-nucleotide pyrophosphorylase (carboxylating): Theos_1009.
4) Nicotinate D-ribonucleotide <=> Deamino-NAD+. ATP + Nicotinate D-ribonucleotide <=> Diphosphate + Deamino-NAD+ (R03005, EC 2.7.7.18). Catalysed by nicotinate-nucleotide adenylyltransferase: Theos_0257.
5) Deamino-NAD+ <=> NAD+. ATP + Deamino-NAD+ + Ammonia <=> AMP + Diphosphate + NAD+ (R00189, EC 6.3.1.5). Catalysed by NAD+ synthase: Theos_1928.

[Reaction sequence 21]
1) Pantothenate <=> D-4'-Phosphopantothenate. ATP + Pantothenate <=> ADP + D-4'-Phosphopantothenate (R03018, EC 2.7.1.33). Catalysed by type III pantothenate kinase: Theos_0447.
2) D-4'-Phosphopantothenate <=> (R)-4'-Phosphopantothenoyl-L-cysteine. CTP + D-4'-Phosphopantothenate + L-Cysteine <=> CMP + Diphosphate + (R)-4'-Phosphopantothenoyl-L-cysteine (R04231, EC 6.3.2.5). Catalysed by phosphopantothenoylcysteine decarboxylase / phosphopantothenate---cysteine ligase: Theos_0641.
3) (R)-4'-Phosphopantothenoyl-L-cysteine <=> Pantetheine 4'-phosphate. (R)-4'-Phosphopantothenoyl-L-cysteine <=> Pantetheine 4'-phosphate + CO2 (R03269, EC 4.1.1.36). Catalysed by phosphopantothenoylcysteine decarboxylase / phosphopantothenate---cysteine ligase: Theos_0641.
4) Pantetheine 4'-phosphate <=> Dephospho-CoA. ATP + Pantetheine 4'-phosphate <=> Diphosphate + Dephospho-CoA (R03035, EC 2.7.7.3). Catalysed by pantetheine-phosphate adenylyltransferase: Theos_0941.
5) Dephospho-CoA <=> CoA. ATP + Dephospho-CoA <=> ADP + CoA (R00130, EC 2.7.1.24). Catalysed by dephospho-CoA kinase: Theos_0927.

[Reaction sequence 22]
1) IMP <=> N6-(1,2-Dicarboxyethyl)-AMP. GTP + IMP + L-Aspartate <=> GDP + Orthophosphate + N6-(1,2-Dicarboxyethyl)-AMP (R01135, EC 6.3.4.4). Catalysed by adenylosuccinate synthase: Theos_2108.
2) N6-(1,2-Dicarboxyethyl)-AMP <=> AMP. N6-(1,2-Dicarboxyethyl)-AMP <=> Fumarate + AMP (R01083, EC 4.3.2.2). Catalysed by adenylosuccinate lyase: Theos_0322.
3) AMP <=> ADP. ATP + AMP <=> 2 ADP (R00127, EC 2.7.4.3). Catalysed by adenylate kinase: Theos_0298.
4) ADP <=> ATP. ATP + NDP <=> ADP + Nucleoside triphosphate (R00331, EC 2.7.4.6). Catalysed by nucleoside-diphosphate kinase: Theos_2156.

[Reaction sequence 23]
1) Tetrahydrofolate <=> 5,10-Methylenetetrahydrofolate. 5,10-Methylenetetrahydrofolate + Glycine + H2O <=> Tetrahydrofolate + L-Serine (R00945, EC 2.1.2.1). Catalysed by glycine hydroxymethyltransferase: Theos_0332.
2) 5,10-Methylenetetrahydrofolate <=> 5,10-Methenyltetrahydrofolate. 5,10-Methylenetetrahydrofolate + NADP+ <=> 5,10-Methenyltetrahydrofolate + NADPH (R01220, EC 1.5.1.5). Catalysed by methylenetetrahydrofolate dehydrogenase (NADP+) / methenyltetrahydrofolate cyclohydrolase: Theos_1484.
3) 5,10-Methenyltetrahydrofolate <=> 10-Formyltetrahydrofolate. 5,10-Methenyltetrahydrofolate + H2O <=> 10-Formyltetrahydrofolate + H+ (R01655, EC 3.5.4.9). Catalysed by methylenetetrahydrofolate dehydrogenase (NADP+) / methenyltetrahydrofolate cyclohydrolase: Theos_1484.
4) 10-Formyltetrahydrofolate <=> Tetrahydrofolate. Tetrahydrofolate + Formate + ATP <=> ADP + Orthophosphate + 10-Formyltetrahydrofolate (R00943, EC 6.3.4.3). Catalysed by formate--tetrahydrofolate ligase: Theos_0248.

[Reaction sequence 24]
1) Glycine + Lipoylprotein <=> [Protein]-S8-aminomethyldihydrolipoyllysine + CO2 (R03425, EC 1.4.4.2). Catalysed by glycine cleavage system P protein (glycine dehydrogenase) subunit 1: Theos_0746; glycine cleavage system P protein (glycine dehydrogenase) subunit 2: Theos_0747.
2) [Protein]-S8-aminomethyldihydrolipoyllysine + Tetrahydrofolate <=> Dihydrolipoylprotein + 5,10-Methylenetetrahydrofolate + Ammonia (R04125, EC 2.1.2.10). Catalysed by glycine cleavage system T protein (aminomethyltransferase): Theos_0744.
3) Dihydrolipoylprotein <=> Lipoylprotein. Dihydrolipoylprotein + NAD+ <=> Lipoylprotein + NADH + H+ (R03815, EC 1.8.1.4). Catalysed by dihydrolipoyl dehydrogenase: Theos_0131, Theos_2095.
4) From the substrate of step 2: Glycine + Tetrahydrofolate <=> Ammonia + 5,10-Methylenetetrahydrofolate. Glycine + Tetrahydrofolate + NAD+ <=> 5,10-Methylenetetrahydrofolate + Ammonia + CO2 + NADH + H+ (R01221, EC 1.4.1.27). Catalysed by glycine cleavage system P protein (glycine dehydrogenase) subunit 1: Theos_0746; glycine cleavage system P protein (glycine dehydrogenase) subunit 2: Theos_0747; dihydrolipoyl dehydrogenase: Theos_0131, Theos_2095; glycine cleavage system T protein (aminomethyltransferase): Theos_0744; glycine cleavage system H protein: Theos_0745.

[Reaction sequence 25]
1) 3-Methyl-2-oxobutanoic acid + Acetyl-CoA <=> alpha-Isopropylmalate. alpha-Isopropylmalate + CoA <=> Acetyl-CoA + 3-Methyl-2-oxobutanoic acid + H2O (R01213, EC 2.3.3.13). Catalysed by 2-isopropylmalate synthase: Theos_1227, Theos_1228.
2) alpha-Isopropylmalate => (2R,3S)-3-Isopropylmalate. alpha-Isopropylmalate <=> 2-Isopropylmaleate + H2O (R03968, EC 4.2.1.33). Catalysed by 3-isopropylmalate/(R)-2-methylmalate dehydratase large subunit: Theos_1249; 3-isopropylmalate/(R)-2-methylmalate dehydratase small subunit: Theos_1250. Then: (2R,3S)-3-Isopropylmalate <=> 2-Isopropylmaleate + H2O (R04001, EC 4.2.1.33). Catalysed by 3-isopropylmalate/(R)-2-methylmalate dehydratase large subunit: Theos_1249; 3-isopropylmalate/(R)-2-methylmalate dehydratase small subunit: Theos_1250.
3) (2R,3S)-3-Isopropylmalate <=> 4-Methyl-2-oxopentanoate. (2R,3S)-3-Isopropylmalate + NAD+ <=> (2S)-2-Isopropyl-3-oxosuccinate + NADH + H+ (R04426, EC 1.1.1.85). Catalysed by 3-isopropylmalate dehydrogenase: Theos_1251. Then: 4-Methyl-2-oxopentanoate + CO2 <=> (2S)-2-Isopropyl-3-oxosuccinate (R01652). Non-enzymatic.

[Reaction sequence 26 (genes listed for only part of it)]
1) Acetyl-CoA <=> Malonyl-CoA. ATP + Acetyl-CoA + HCO3- <=> ADP + Orthophosphate + Malonyl-CoA (R00742, EC 6.4.1.2). Catalysed by acetyl-CoA carboxylase, biotin carboxylase subunit: Theos_1487; acetyl-CoA carboxylase carboxyl transferase subunit alpha: Theos_0270; acetyl-CoA carboxylase carboxyl transferase subunit beta: Theos_0269; acetyl-CoA carboxylase biotin carboxyl carrier protein: Theos_1488.
2) Malonyl-CoA <=> Malonyl-[acyl-carrier protein]. Malonyl-CoA + Acyl-carrier protein <=> CoA + Malonyl-[acyl-carrier protein] (R01626, EC 2.3.1.39). Catalysed by [acyl-carrier-protein] S-malonyltransferase: Theos_0672.
3) From the substrate of step 1: Acetyl-CoA <=> Acetyl-[acyl-carrier protein]. Reaction R01624. No gene is listed for this step.
4) Acetyl-[acyl-carrier protein] + Malonyl-[acyl-carrier protein] <=> Acetoacetyl-[acp]. Reaction R04355 (Theos_0669), as in step 1 of reaction sequence 1.
- Alternative to steps 3-4: Acetyl-CoA + Malonyl-[acyl-carrier protein] <=> Acetoacetyl-[acp]. Acetyl-CoA + Malonyl-[acyl-carrier protein] <=> Acetoacetyl-[acp] + CoA + CO2 (R10707, EC 2.3.1.180). Catalysed by 3-oxoacyl-[acyl-carrier-protein] synthase III: Theos_0673.

[Reaction sequence 27]
1) Pyruvate + Thiamin diphosphate => 2-(alpha-Hydroxyethyl)thiamine diphosphate. Pyruvate + Thiamin diphosphate <=> 2-(alpha-Hydroxyethyl)thiamine diphosphate + CO2 (R00014, EC 1.2.4.1, 2.2.1.6). Catalysed by pyruvate dehydrogenase E1 component subunit alpha: Theos_0949; pyruvate dehydrogenase E1 component subunit beta: Theos_0948; pyruvate dehydrogenase E1 component: Theos_2159; acetolactate synthase I/II/III large subunit: Theos_1231; acetolactate synthase I/III small subunit: Theos_1230.
2) 2-(alpha-Hydroxyethyl)thiamine diphosphate + Enzyme N6-(lipoyl)lysine <=> [Dihydrolipoyllysine-residue acetyltransferase] S-acetyldihydrolipoyllysine + Thiamin diphosphate (R03270, EC 1.2.4.1). Catalysed by pyruvate dehydrogenase E1 component subunit alpha: Theos_0949; pyruvate dehydrogenase E1 component subunit beta: Theos_0948; pyruvate dehydrogenase E1 component: Theos_2159.
3) [Dihydrolipoyllysine-residue acetyltransferase] S-acetyldihydrolipoyllysine => Acetyl-CoA + Enzyme N6-(dihydrolipoyl)lysine. Acetyl-CoA + Enzyme N6-(dihydrolipoyl)lysine <=> CoA + [Dihydrolipoyllysine-residue acetyltransferase] S-acetyldihydrolipoyllysine (R02569, EC 2.3.1.12). Catalysed by pyruvate dehydrogenase E2 component (dihydrolipoyllysine-residue acetyltransferase): Theos_2160.
- Alternative to steps 1-3: Pyruvate <=> Acetyl-CoA. Pyruvate + CoA + NAD+ <=> Acetyl-CoA + CO2 + NADH + H+ (R00209, EC 1.2.1.104). Catalysed by pyruvate dehydrogenase E1 component subunit alpha: Theos_0949; pyruvate dehydrogenase E1 component subunit beta: Theos_0948; pyruvate dehydrogenase E1 component: Theos_2159; dihydrolipoyl dehydrogenase: Theos_0131, Theos_2095; pyruvate dehydrogenase E2 component (dihydrolipoyllysine-residue acetyltransferase): Theos_2160. Alternatively: 2 Reduced ferredoxin + Acetyl-CoA + CO2 + 2 H+ <=> 2 Oxidized ferredoxin + Pyruvate + CoA (R01196, EC 1.2.7.1, 1.2.7.11). Catalysed by 2-oxoglutarate/2-oxoacid ferredoxin oxidoreductase subunit alpha: Theos_0011; 2-oxoglutarate/2-oxoacid ferredoxin oxidoreductase subunit beta: Theos_0010; pyruvate-ferredoxin/flavodoxin oxidoreductase: Theos_1518. Alternatively: Pyruvate + CoA + Oxidized flavodoxin <=> Acetyl-CoA + CO2 + Reduced flavodoxin (R10866, EC 1.2.8.1). Catalysed by pyruvate-ferredoxin/flavodoxin oxidoreductase: Theos_1518.
4) Enzyme N6-(dihydrolipoyl)lysine <=> Enzyme N6-(lipoyl)lysine. Reaction R07618 (Theos_0131, Theos_2095), as in step 6 of reaction sequence 2.

[Reaction sequence 28]
1) Octanoyl-[acp] <=> [Lipoyl-carrier protein E2]-N6-octanoyl-L-lysine. Octanoyl-[acp] + Lipoyl-carrier protein E2 <=> [Lipoyl-carrier protein E2]-N6-octanoyl-L-lysine + Acyl-carrier protein (R12427, EC 2.3.1.181). Catalysed by lipoyl(octanoyl) transferase: Theos_2091.
2) [Lipoyl-carrier protein E2]-N6-octanoyl-L-lysine <=> Enzyme N6-(dihydrolipoyl)lysine. [Lipoyl-carrier protein E2]-N6-octanoyl-L-lysine + [Fe-S] cluster scaffold protein carrying a [4Fe-4S]2+ cluster + 2 S-Adenosyl-L-methionine + 2 Reduced [2Fe-2S] ferredoxin + 8 H+ <=> Enzyme N6-(dihydrolipoyl)lysine + [Fe-S] cluster scaffold protein + 2 Hydrogen sulfide + 4 Fe2+ + 2 L-Methionine + 2 5'-Deoxyadenosine + 2 Oxidized [2Fe-2S] ferredoxin (R12423, EC 2.8.1.8). Catalysed by lipoyl synthase: Theos_2092.
3) From the substrate of step 1: Octanoyl-[acp] <=> [Glycine cleavage system H]-N6-octanoyl-L-lysine. Octanoyl-[acp] + Glycine cleavage system H <=> [Glycine cleavage system H]-N6-octanoyl-L-lysine + Acyl-carrier protein (R12428, EC 2.3.1.181). Catalysed by lipoyl(octanoyl) transferase: Theos_2091.
4) [Glycine cleavage system H]-N6-octanoyl-L-lysine <=> Dihydrolipoylprotein. [Glycine cleavage system H]-N6-octanoyl-L-lysine + [Fe-S] cluster scaffold protein carrying a [4Fe-4S]2+ cluster + 2 S-Adenosyl-L-methionine + 2 Reduced [2Fe-2S] ferredoxin + 8 H+ <=> Dihydrolipoylprotein + [Fe-S] cluster scaffold protein + 2 Hydrogen sulfide + 4 Fe2+ + 2 L-Methionine + 2 5'-Deoxyadenosine + 2 Oxidized [2Fe-2S] ferredoxin (R12424, EC 2.8.1.8). Catalysed by lipoyl synthase: Theos_2092.

[Reaction sequence 29]
1) Lycopene <=> gamma-Carotene (R05341, EC 5.5.1.19). Catalysed by lycopene beta-cyclase: Theos_1149.
2) gamma-Carotene <=> beta-Carotene (R03824, EC 5.5.1.19). Catalysed by lycopene beta-cyclase: Theos_1149.
3) beta-Carotene => beta-Cryptoxanthin. beta-Carotene + 2 Reduced ferredoxin + H+ + Oxygen <=> beta-Cryptoxanthin + 2 Oxidized ferredoxin + H2O (R07558, EC 1.14.15.24). Catalysed by beta-carotene 3-hydroxylase: Theos_1148.
4) beta-Cryptoxanthin => Zeaxanthin. beta-Cryptoxanthin + 2 Reduced ferredoxin + H+ + Oxygen <=> Zeaxanthin + 2 Oxidized ferredoxin + H2O (R07559, EC 1.14.15.24). Catalysed by beta-carotene 3-hydroxylase: Theos_1148.

[Reaction sequence 30]
1) Dimethylallyl diphosphate + Isopentenyl diphosphate <=> Geranyl diphosphate. Dimethylallyl diphosphate + Isopentenyl diphosphate <=> Diphosphate + Geranyl diphosphate (R01658, EC 2.5.1.1). Catalysed by geranylgeranyl diphosphate synthase, type II: Theos_1886.
2) Geranyl diphosphate + Isopentenyl diphosphate <=> trans,trans-Farnesyl diphosphate. Geranyl diphosphate + Isopentenyl diphosphate <=> Diphosphate + trans,trans-Farnesyl diphosphate (R02003, EC 2.5.1.10). Catalysed by geranylgeranyl diphosphate synthase, type II: Theos_1886.
3) trans,trans-Farnesyl diphosphate + Isopentenyl diphosphate <=> Geranylgeranyl diphosphate. trans,trans-Farnesyl diphosphate + Isopentenyl diphosphate <=> Diphosphate + Geranylgeranyl diphosphate (R02061, EC 2.5.1.29). Catalysed by geranylgeranyl diphosphate synthase, type II: Theos_1886.

[Reaction sequence 31]
1) L-Glutamate <=> L-Glutamyl 5-phosphate. ATP + L-Glutamate <=> ADP + L-Glutamyl 5-phosphate (R00239, EC 2.7.2.11). Catalysed by glutamate 5-kinase: Theos_2037.
2) L-Glutamyl 5-phosphate <=> L-Glutamate 5-semialdehyde. L-Glutamate 5-semialdehyde + Orthophosphate + NADP+ <=> L-Glutamyl 5-phosphate + NADPH + H+ (R03313, EC 1.2.1.41). Catalysed by glutamate-5-semialdehyde dehydrogenase: Theos_2036.
3) L-Glutamate 5-semialdehyde <=> (S)-1-Pyrroline-5-carboxylate. L-Glutamate 5-semialdehyde <=> (S)-1-Pyrroline-5-carboxylate + H2O (R03314). Non-enzymatic.
4) (S)-1-Pyrroline-5-carboxylate <=> L-Proline. L-Proline + NADP+ <=> (S)-1-Pyrroline-5-carboxylate + NADPH + H+ (R01251, EC 1.5.1.2). Catalysed by pyrroline-5-carboxylate reductase: Theos_1337.

[Reaction sequence 32]
1) Nitrate <=> Nitrite. Nitrite + Acceptor + H2O <=> Nitrate + Reduced acceptor (R00798, EC 1.7.99.-). Catalysed by nitrate reductase / nitrite oxidoreductase, alpha subunit: Theos_1041; nitrate reductase / nitrite oxidoreductase, beta subunit: Theos_1040; nitrate reductase gamma subunit: Theos_1038. Alternatively: Nitrate + Hydroquinone <=> Nitrite + Quinone + H2O (R09497, EC 1.7.5.1). Catalysed by nitrate reductase / nitrite oxidoreductase, alpha subunit: Theos_1041; nitrate reductase / nitrite oxidoreductase, beta subunit: Theos_1040; nitrate reductase gamma subunit: Theos_1038.
2) Nitrite <=> Ammonia. Ammonia + 2 H2O + 6 Ferricytochrome c <=> Nitrite + 6 Ferrocytochrome c + 6 H+ (R05712, EC 1.7.2.2). Catalysed by nitrite reductase (cytochrome c-552): Theos_0161; cytochrome c nitrite reductase small subunit: Theos_0162.

[Reaction sequence 33]
1) Carbamoyl phosphate + L-Ornithine <=> L-Citrulline. Carbamoyl phosphate + L-Ornithine <=> Orthophosphate + L-Citrulline (R01398, EC 2.1.3.3). Catalysed by ornithine carbamoyltransferase: Theos_1220.
2) L-Citrulline + L-Aspartate <=> N-(L-Arginino)succinate. ATP + L-Citrulline + L-Aspartate <=> AMP + Diphosphate + N-(L-Arginino)succinate (R01954, EC 6.3.4.5). Catalysed by argininosuccinate synthase: Theos_0130.
3) N-(L-Arginino)succinate <=> L-Arginine + Fumarate. N-(L-Arginino)succinate <=> Fumarate + L-Arginine (R01086, EC 4.3.2.1). Catalysed by argininosuccinate lyase: Theos_0129, Theos_1383.

[Reaction sequence 34 (genes listed for only part of it)]
1) D-Glucose 1-phosphate <=> UDP-glucose. Reaction R00289. No gene is listed for this step.
2) UDP-glucose <=> Amylose. Reaction R00292. No gene is listed for this step.
3) From the substrate of step 1: D-Glucose 1-phosphate <=> ADP-glucose. ATP + D-Glucose 1-phosphate <=> Diphosphate + ADP-glucose (R00948, EC 2.7.7.27). Catalysed by glucose-1-phosphate adenylyltransferase: Theos_1876.
4) ADP-glucose <=> Amylose. ADP-glucose + Amylose <=> ADP + Amylose (R02421, EC 2.4.1.21). Catalysed by starch synthase: Theos_1880.
5) Amylose <=> Starch (R02110, EC 2.4.1.18). Catalysed by 1,4-alpha-glucan branching enzyme: Theos_1930.

[Reaction sequence 35]
1) alpha-D-Galactose <=> alpha-D-Galactose 1-phosphate. ATP + alpha-D-Galactose <=> ADP + alpha-D-Galactose 1-phosphate (R01092, EC 2.7.1.6). Catalysed by galactokinase: Theos_1374.
2) alpha-D-Galactose 1-phosphate <=> UDP-alpha-D-galactose. UDP-glucose + alpha-D-Galactose 1-phosphate <=> D-Glucose 1-phosphate + UDP-alpha-D-galactose (R00955, EC 2.7.7.12). Catalysed by UDPglucose--hexose-1-phosphate uridylyltransferase: Theos_0839.

[Reaction sequence 36]
1) L-Proline <=> (S)-1-Pyrroline-5-carboxylate. L-Proline + Quinone <=> (S)-1-Pyrroline-5-carboxylate + Hydroquinone (R01253, EC 1.5.5.2). Catalysed by proline dehydrogenase: Theos_1563.
2) (S)-1-Pyrroline-5-carboxylate <=> L-Glutamate 5-semialdehyde. L-Glutamate 5-semialdehyde <=> (S)-1-Pyrroline-5-carboxylate + H2O (R03314). Non-enzymatic.
3) L-Glutamate 5-semialdehyde <=> L-Glutamate. L-Glutamate 5-semialdehyde + NADP+ + H2O <=> L-Glutamate + NADPH + H+ (R13148, EC 1.2.1.88). Catalysed by 1-pyrroline-5-carboxylate dehydrogenase: Theos_1562.

[Reaction sequence 37]
1) UDP-glucose <=> UDP-alpha-D-galactose (R00291, EC 5.1.3.2). Catalysed by UDP-glucose 4-epimerase: Theos_1381.
2) UDP-alpha-D-galactose <=> UDP-alpha-D-galactofuranose (R00505, EC 5.4.99.9). Catalysed by UDP-galactopyranose mutase: Theos_0468, Theos_1546.

[Reaction sequence 38 (genes listed for only part of it)]
1) Palmitoyl-CoA <=> trans-Hexadec-2-enoyl-CoA. Palmitoyl-CoA + FAD <=> trans-Hexadec-2-enoyl-CoA + FADH2 (R01279, EC 1.3.8.7). Catalysed by acyl-CoA dehydrogenase: Theos_1176, Theos_1509, Theos_2455.
2) trans-Hexadec-2-enoyl-CoA <=> (S)-3-Hydroxyhexadecanoyl-CoA. Reaction R04738. No gene is listed for this step.
3) (S)-3-Hydroxyhexadecanoyl-CoA <=> 3-Oxopalmitoyl-CoA. (S)-3-Hydroxyhexadecanoyl-CoA + NAD+ <=> 3-Oxopalmitoyl-CoA + NADH + H+ (R04737, EC 1.1.1.35). Catalysed by 3-hydroxyacyl-CoA dehydrogenase: Theos_1531.
4) 3-Oxopalmitoyl-CoA <=> Tetradecanoyl-CoA + Acetyl-CoA. Tetradecanoyl-CoA + Acetyl-CoA <=> CoA + 3-Oxopalmitoyl-CoA (R03991, EC 2.3.1.16). Catalysed by acetyl-CoA acyltransferase: Theos_1175, Theos_1530.
5) Tetradecanoyl-CoA <=> trans-Tetradec-2-enoyl-CoA. Tetradecanoyl-CoA + FAD <=> trans-Tetradec-2-enoyl-CoA + FADH2 (R03990, EC 1.3.8.7). Catalysed by acyl-CoA dehydrogenase: Theos_1176, Theos_1509, Theos_2455.
6) trans-Tetradec-2-enoyl-CoA <=> (S)-3-Hydroxytetradecanoyl-CoA. Reaction R04740. No gene is listed for this step.
7) (S)-3-Hydroxytetradecanoyl-CoA <=> 3-Oxotetradecanoyl-CoA. (S)-3-Hydroxytetradecanoyl-CoA + NAD+ <=> 3-Oxotetradecanoyl-CoA + NADH (R04739, EC 1.1.1.35). Catalysed by 3-hydroxyacyl-CoA dehydrogenase: Theos_1531.
8) 3-Oxotetradecanoyl-CoA <=> Lauroyl-CoA + Acetyl-CoA. Lauroyl-CoA + Acetyl-CoA <=> CoA + 3-Oxotetradecanoyl-CoA (R03858, EC 2.3.1.16). Catalysed by acetyl-CoA acyltransferase: Theos_1175, Theos_1530.
9) Lauroyl-CoA <=> 2-trans-Dodecenoyl-CoA. Lauroyl-CoA + FAD <=> 2-trans-Dodecenoyl-CoA + FADH2 (R03857, EC 1.3.8.7). Catalysed by acyl-CoA dehydrogenase: Theos_1176, Theos_1509, Theos_2455.
10) 2-trans-Dodecenoyl-CoA <=> (S)-3-Hydroxydodecanoyl-CoA. Reaction R04170. No gene is listed for this step.
11) (S)-3-Hydroxydodecanoyl-CoA <=> 3-Oxododecanoyl-CoA. (S)-3-Hydroxydodecanoyl-CoA + NAD+ <=> 3-Oxododecanoyl-CoA + NADH + H+ (R04741, EC 1.1.1.35). Catalysed by 3-hydroxyacyl-CoA dehydrogenase: Theos_1531.
12) 3-Oxododecanoyl-CoA <=> Decanoyl-CoA + Acetyl-CoA. Decanoyl-CoA + Acetyl-CoA <=> CoA + 3-Oxododecanoyl-CoA (R04742, EC 2.3.1.16). Catalysed by acetyl-CoA acyltransferase: Theos_1175, Theos_1530.
13) Decanoyl-CoA <=> trans-Dec-2-enoyl-CoA. Decanoyl-CoA + FAD <=> trans-Dec-2-enoyl-CoA + FADH2 (R04754, EC 1.3.8.7). Catalysed by acyl-CoA dehydrogenase: Theos_1176, Theos_1509, Theos_2455.
14) trans-Dec-2-enoyl-CoA <=> (S)-Hydroxydecanoyl-CoA. Reaction R04744. No gene is listed for this step.
15) (S)-Hydroxydecanoyl-CoA <=> 3-Oxodecanoyl-CoA. (S)-Hydroxydecanoyl-CoA + NAD+ <=> 3-Oxodecanoyl-CoA + NADH + H+ (R04743, EC 1.1.1.35). Catalysed by 3-hydroxyacyl-CoA dehydrogenase: Theos_1531.
16) 3-Oxodecanoyl-CoA <=> Octanoyl-CoA + Acetyl-CoA. Octanoyl-CoA + Acetyl-CoA <=> CoA + 3-Oxodecanoyl-CoA (R03778, EC 2.3.1.16). Catalysed by acetyl-CoA acyltransferase: Theos_1175, Theos_1530.
17) Octanoyl-CoA <=> trans-Oct-2-enoyl-CoA. Octanoyl-CoA + FAD <=> trans-Oct-2-enoyl-CoA + FADH2 (R03777, EC 1.3.8.7). Catalysed by acyl-CoA dehydrogenase: Theos_1176, Theos_1509, Theos_2455.
18) trans-Oct-2-enoyl-CoA <=> (S)-3-Hydroxyoctanoyl-CoA. Reaction R04746. No gene is listed for this step.
19) (S)-3-Hydroxyoctanoyl-CoA <=> 3-Oxooctanoyl-CoA. (S)-3-Hydroxyoctanoyl-CoA + NAD+ <=> 3-Oxooctanoyl-CoA + NADH + H+ (R04745, EC 1.1.1.35). Catalysed by 3-hydroxyacyl-CoA dehydrogenase: Theos_1531.
20) 3-Oxooctanoyl-CoA <=> Hexanoyl-CoA + Acetyl-CoA. Hexanoyl-CoA + Acetyl-CoA <=> CoA + 3-Oxooctanoyl-CoA (R04747, EC 2.3.1.16). Catalysed by acetyl-CoA acyltransferase: Theos_1175, Theos_1530.
21) Hexanoyl-CoA <=> trans-Hex-2-enoyl-CoA. Hexanoyl-CoA + FAD <=> trans-Hex-2-enoyl-CoA + FADH2 (R04751, EC 1.3.8.7). Catalysed by acyl-CoA dehydrogenase: Theos_1176, Theos_1509, Theos_2455.
22) trans-Hex-2-enoyl-CoA <=> (S)-Hydroxyhexanoyl-CoA. Reaction R04749. No gene is listed for this step.
23) (S)-Hydroxyhexanoyl-CoA <=> 3-Oxohexanoyl-CoA. (S)-Hydroxyhexanoyl-CoA + NAD+ <=> 3-Oxohexanoyl-CoA + NADH + H+ (R04748, EC 1.1.1.35). Catalysed by 3-hydroxyacyl-CoA dehydrogenase: Theos_1531.
24) 3-Oxohexanoyl-CoA <=> Butanoyl-CoA + Acetyl-CoA. Acetyl-CoA + Butanoyl-CoA <=> CoA + 3-Oxohexanoyl-CoA (R01177, EC 2.3.1.16, 2.3.1.9). Catalysed by acetyl-CoA C-acetyltransferase: Theos_0785; acetyl-CoA acyltransferase: Theos_1175, Theos_1530.
25) Butanoyl-CoA <=> Crotonoyl-CoA. Butanoyl-CoA + FAD <=> FADH2 + Crotonoyl-CoA (R01175, EC 1.3.8.7). Catalysed by acyl-CoA dehydrogenase: Theos_1176, Theos_1509, Theos_2455.
26) Crotonoyl-CoA <=> (S)-3-Hydroxybutanoyl-CoA. (S)-3-Hydroxybutanoyl-CoA <=> Crotonoyl-CoA + H2O (R03026, EC 4.2.1.150). Catalysed by short-chain-enoyl-CoA hydratase: Theos_1793.
27) (S)-3-Hydroxybutanoyl-CoA <=> Acetoacetyl-CoA. (S)-3-Hydroxybutanoyl-CoA + NAD+ <=> Acetoacetyl-CoA + NADH + H+ (R01975, EC 1.1.1.35). Catalysed by 3-hydroxyacyl-CoA dehydrogenase: Theos_1531.
28) Acetoacetyl-CoA <=> Acetyl-CoA. 2 Acetyl-CoA <=> CoA + Acetoacetyl-CoA (R00238, EC 2.3.1.16, 2.3.1.9). Catalysed by acetyl-CoA C-acetyltransferase: Theos_0785; acetyl-CoA acyltransferase: Theos_1175, Theos_1530.

[Reaction sequence 39 (genes listed for only part of it)]
1) Acetyl-CoA <=> Pyruvate. Reaction R01196 (Theos_0011, Theos_0010, Theos_1518), as in the alternative to steps 1-3 of reaction sequence 27. Alternatively: Reaction R10866 (Theos_1518), as in the alternative to steps 1-3 of reaction sequence 27.
2) Pyruvate <=> Phosphoenolpyruvate. ATP + Pyruvate + H2O <=> AMP + Phosphoenolpyruvate + Orthophosphate (R00199, EC 2.7.9.2). Catalysed by pyruvate, water dikinase: Theos_0371. Alternatively: ATP + Pyruvate + Orthophosphate <=> AMP + Phosphoenolpyruvate + Diphosphate (R00206, EC 2.7.9.1). Catalysed by pyruvate, orthophosphate dikinase: Theos_0160.
3) Phosphoenolpyruvate <=> Oxaloacetate. Orthophosphate + Oxaloacetate <=> H2O + Phosphoenolpyruvate + CO2 (R00345, EC 4.1.1.31). Catalysed by phosphoenolpyruvate carboxylase: Theos_0883.
4) Oxaloacetate <=> (S)-Malate. Reaction R00342 (Theos_0764), as in step 10 of reaction sequence 2.
5) (S)-Malate <=> Fumarate. Reaction R01082 (Theos_0784), as in step 9 of reaction sequence 2.
6) Fumarate <=> Succinate. Reaction R02164 (Theos_1659, Theos_1658, Theos_1661, Theos_1660), as in step 8 of reaction sequence 2.
7) Succinate <=> Succinyl-CoA. Reaction R00405 (Theos_0765, Theos_0766), as in step 7 of reaction sequence 2.
8) Succinyl-CoA <=> 2-Oxoglutarate. Reaction R01197 (Theos_0011, Theos_0010), as in the alternative to steps 4-5 of reaction sequence 2.
9) 2-Oxoglutarate <=> Isocitrate. Reaction R00267 (Theos_1703), as in step 3 of reaction sequence 2.
10) Isocitrate <=> cis-Aconitate. Reaction R01900 (Theos_1424), as in step 2 of reaction sequence 2.
11) cis-Aconitate <=> Citrate. Reaction R01325 (Theos_1424), as in step 2 of reaction sequence 2.
12) Citrate <=> (3S)-Citryl-CoA. Reaction R01322. No gene is listed for this step.
13) (3S)-Citryl-CoA <=> Oxaloacetate + Acetyl-CoA. Reaction R00354. No gene is listed for this step.

[Reaction sequence 40]
1) Uroporphyrinogen III <=> Precorrin 2. 2 S-Adenosyl-L-methionine + Uroporphyrinogen III <=> 2 S-Adenosyl-L-homocysteine + Precorrin 2 (R03194, EC 2.1.1.107). Catalysed by uroporphyrin-III C-methyltransferase: Theos_2303, Theos_2325.
2) Precorrin 2 <=> Sirohydrochlorin. Precorrin 2 + NAD+ <=> Sirohydrochlorin + NADH + H+ (R03947, EC 1.3.1.76). Catalysed by precorrin-2 dehydrogenase: Theos_2300.

The pathway described above: Metabolic pathways - Thermus oshimai
KEGG pathway tos01100
